# De Novo Triacylglycerol Biosynthesis TG(i-20:0/i-14:0/i-15:0) (SMP0103903, PW104943)

Organism: Mus musculus
Category: Metabolic

## Reactions and transport
1. NADH + Dihydroxyacetone phosphate + Hydrogen Ion => NAD + Glycerol 3-phosphate; catalyst: Glycerol-3-phosphate dehydrogenase [NAD(+)], cytoplasmic (Gpd1)
2. Isoeicosanoyl-CoA + Glycerol 3-phosphate => Coenzyme A + LPA(i-20:0/0:0); catalyst: Glycerol-3-phosphate acyltransferase 1, mitochondrial (Gpam)
3. Transport: LPA(i-20:0/0:0) [Mitochondrial Outer Membrane] => LPA(i-20:0/0:0) [Endoplasmic Reticulum Membrane]
4. LPA(i-20:0/0:0) + Isotetradecanoyl-CoA => Coenzyme A + PA(i-20:0/i-14:0); catalyst: 1-acyl-sn-glycerol-3-phosphate acyltransferase beta (Agpat2)
5. Water + PA(i-20:0/i-14:0) => Phosphate + DG(i-20:0/i-14:0/0:0); catalyst: Phosphatidate phosphatase LPIN1 (Lpin1)
6. Isopentadecanoyl-CoA + DG(i-20:0/i-14:0/0:0) => Coenzyme A + TG(i-20:0/i-14:0/i-15:0); catalyst: Diacylglycerol O-acyltransferase 1 (Dgat1)

## Linked pathways
Glycolysis via Dihydroxyacetone phosphate

## Proteins
Diacylglycerol O-acyltransferase 1 (Dgat1, Q9Z2A7); Glycerol-3-phosphate acyltransferase 1, mitochondrial (Gpam, Q61586); Phosphatidate phosphatase LPIN1 (Lpin1, Q91ZP3); 1-acyl-sn-glycerol-3-phosphate acyltransferase beta (Agpat2, Q8K3K7); Glycerol-3-phosphate dehydrogenase [NAD(+)], cytoplasmic (Gpd1, P13707)

## Metabolites
Coenzyme A; DG(i-20:0/i-14:0/0:0); Dihydroxyacetone phosphate; Glycerol 3-phosphate; Hydrogen Ion; Isoeicosanoyl-CoA; Isopentadecanoyl-CoA; Isotetradecanoyl-CoA; LPA(i-20:0/0:0); NAD; NADH; PA(i-20:0/i-14:0); Phosphate; TG(i-20:0/i-14:0/i-15:0); Water

## Summary
A triglyceride (TG, triacylglycerol, TAG, or triacylglyceride) is an ester derived from glycerol and three fatty acids. Triglycerides are the main constituents of body fat in humans and other animals, as well as vegetable fat. They are also present in the blood to enable the bidirectional transference of adipose fat and blood glucose from the liver, and are a major component of human skin oils (Wikipedia). De novo biosynthesis of triglycerides is also known as the phosphatidic acid pathway, and it is mainly associated with the liver and adipose tissue. All membrane-localized enzymes are coloured dark green in the image. First, dihydroxyacetone phosphate (or glycerone phosphate) from glycolysis is used by the cytosolic enzyme glycerol-3-phosphate dehydrogenase [NAD(+)] to synthesize sn-glycerol 3-phosphate. Second, the mitochondrial outer membrane enzyme glycerol-3-phosphate acyltransferase esterifies an acyl-group to the sn-1 position of sn-glycerol 3-phosphate to form 1-acyl-sn-glycerol 3-phosphate (lysophosphatidic acid or LPA). The next three steps are localized to the endoplasmic reticulum membrane. The enzyme 1-acyl-sn-glycerol-3-phosphate acyltransferase converts LPA into phosphatidic acid (1,2-diacyl-sn-glycerol 3-phosphate) by esterifying an acyl-group to the sn-2 position of the glycerol backbone. Next, magnesium-dependent phosphatidate phosphatase catalyzes the conversion of phosphatidic acid into diacylglycerol. Last, the enzyme diacylglycerol O-acyltransferase synthesizes triacylglycerol from diacylglycerol and a fatty acyl-CoA.